# Cardiolipin Biosynthesis CL(8:0/15:0/i-16:0/22:0) (SMP0311019)

Organism: Mus musculus
Category: Metabolite Pathway / Metabolic

## Description
Cardiolipin (CL) is an important component of the inner mitochondrial membrane where it constitutes about 20% of the total lipid composition. It is essential for the optimal function of numerous enzymes that are involved in mitochondrial energy metabolism (Wikipedia). Cardiolipin biosynthesis occurs mainly in the mitochondria, but there also exists an alternative synthesis route for CDP-diacylglycerol that takes place in the endoplasmic reticulum. This second route may supplement this pathway. All membrane-localized enzymes are coloured dark green in the image. First, dihydroxyacetone phosphate (or glycerone phosphate) from glycolysis is used by the cytosolic enzyme glycerol-3-phosphate dehydrogenase [NAD(+)] to synthesize sn-glycerol 3-phosphate. Second, the mitochondrial outer membrane enzyme glycerol-3-phosphate acyltransferase esterifies an acyl-group to the sn-1 position of sn-glycerol 3-phosphate to form 1-acyl-sn-glycerol 3-phosphate (lysophosphatidic acid or LPA). Third, the enzyme 1-acyl-sn-glycerol-3-phosphate acyltransferase converts LPA into phosphatidic acid (PA or 1,2-diacyl-sn-glycerol 3-phosphate) by esterifying an acyl-group to the sn-2 position of the glycerol backbone. PA is then transferred to the inner mitochondrial membrane to continue cardiolipin synthesis. Fourth, magnesium-dependent phosphatidate cytidylyltransferase catalyzes the conversion of PA into CDP-diacylglycerol. Fifth, CDP-diacylglycerol--glycerol-3-phosphate 3-phosphatidyltransferase synthesizes phosphatidylglycerophosphate (PGP). Sixth, phosphatidylglycerophosphatase and protein-tyrosine phosphatase dephosphorylates PGP to form phosphatidylglycerol (PG). Last, cardiolipin synthase catalyzes the synthesis of cardiolipin by transferring a phosphatidyl group from a second CDP-diacylglycerol to PG. It requires a divalent metal cation cofactor.

## References
PMID 3027100, PMID 3755721, PMID 3015943, PMID 1721057, PMID 16682971, PMID 16141072